CG (cumbof/muODE): pyruvate fermentation to isobutanol (engineered)
Organism: an organism or community that the file does not name
39 reactions and 18 genes.

- NAD + Ethanol <-> H+ + NADH + Acetaldehyde in the cytosol. Ethanol:NAD+ oxidoreductase (EC 1.1.1.1), encoded by CP102272_1_1549 or CP102272_1_1612 or CP102272_1_1655 or CP102272_1_22 or CP102272_1_2218 or CP102272_1_3946 or CP102272_1_874.
- NAD + Glycerol <-> H+ + NADH + D-Glyceraldehyde in the cytosol. Glycerol:NAD+ oxidoreductase (EC 1.1.1.1), encoded by CP102272_1_1549 or CP102272_1_1612 or CP102272_1_1655 or CP102272_1_1776 or CP102272_1_22 or CP102272_1_2218 or CP102272_1_3946 or CP102272_1_4825 or CP102272_1_556 or CP102272_1_874.
- NAD + Retinol <-> H+ + NADH + Retinal in the cytosol. Retinol:NAD+ oxidoreductase (EC 1.1.1.1), encoded by CP102272_1_1549 or CP102272_1_1612 or CP102272_1_1655 or CP102272_1_22 or CP102272_1_2218 or CP102272_1_3946 or CP102272_1_874.
- NADH + Mevaldate -> NAD + Mevalonic acid in the cytosol. (R)-Mevalonate:NAD+ oxidoreductase (EC 1.1.1.1), encoded by CP102272_1_1549 or CP102272_1_1612 or CP102272_1_1655 or CP102272_1_22 or CP102272_1_2218 or CP102272_1_3946 or CP102272_1_874.
- H+ + NADH + Propanal <-> NAD + Optal in the cytosol. Propane-1,3-diol:NAD+ 1-oxidoreductase (EC 1.1.1.1), encoded by CP102272_1_1549 or CP102272_1_1612 or CP102272_1_1655 or CP102272_1_22 or CP102272_1_2218 or CP102272_1_3946 or CP102272_1_874.
- NAD + 2-phenylethanol <-> H+ + NADH + alpha-Tolualdehyde in the cytosol. Phenylethylalcohol:NAD+ oxidoreductase (EC 1.1.1.1), encoded by CP102272_1_1549 or CP102272_1_1612 or CP102272_1_1655 or CP102272_1_22 or CP102272_1_2218 or CP102272_1_3946 or CP102272_1_874.
- NAD + Tyrosol <-> H+ + NADH + 4-Hydroxyphenylacetaldehyde in the cytosol. 4-Hydroxyphenylethanol:NAD+ oxidoreductase (EC 1.1.1.1), encoded by CP102272_1_1549 or CP102272_1_1612 or CP102272_1_1655 or CP102272_1_22 or CP102272_1_2218 or CP102272_1_3946 or CP102272_1_874.
- NAD + 5beta-Cholestane-3alpha,7alpha,26-triol <-> H+ + NADH + 3alpha,7alpha-Dihydroxy-5beta-cholestan-26-al in the cytosol. rxn03282 (EC 1.1.1.1), encoded by CP102272_1_1549 or CP102272_1_1612 or CP102272_1_1655 or CP102272_1_22 or CP102272_1_2218 or CP102272_1_3946 or CP102272_1_874.
- NAD + 3,4-Dihydroxyphenylethyleneglycol <-> H+ + NADH + 3,4-Dihydroxymandelaldehyde in the cytosol. 3,4-Dihydroxyphenylethyleneglycol:NAD+ oxidoreductase (EC 1.1.1.1), encoded by CP102272_1_1549 or CP102272_1_1612 or CP102272_1_1655 or CP102272_1_22 or CP102272_1_2218 or CP102272_1_3946 or CP102272_1_874.
- NAD + Isoamyl alcohol <-> H+ + NADH + 3-Methylbutanal in the cytosol. 3-Methylbutanol:NAD(P) oxidoreductase (EC 1.1.1.1), encoded by CP102272_1_1549 or CP102272_1_1612 or CP102272_1_1655 or CP102272_1_22 or CP102272_1_2218 or CP102272_1_3946 or CP102272_1_874.
- NAD + 1-Naphthalenemethanol <-> H+ + NADH + 1-Naphthaldehyde in the cytosol. 1-hydroxymethylnaphthalene:NAD+ oxidoreductase (EC 1.1.1.1), encoded by CP102272_1_1549 or CP102272_1_1612 or CP102272_1_1655 or CP102272_1_22 or CP102272_1_2218 or CP102272_1_3946 or CP102272_1_874.
- NAD + (2-Naphthyl)methanol <-> H+ + NADH + 2-Naphthaldehyde in the cytosol. (2-naphthyl)methanol:NAD+ oxidoreductase (EC 1.1.1.1), encoded by CP102272_1_1549 or CP102272_1_1612 or CP102272_1_1655 or CP102272_1_22 or CP102272_1_2218 or CP102272_1_3946 or CP102272_1_874.
- H+ + NADH + Chloral hydrate -> H2O + NAD + Trichloroethanol in the cytosol. Trichloroethanol:NAD+ oxidoreductase (EC 1.1.1.1), encoded by CP102272_1_1549 or CP102272_1_1612 or CP102272_1_1655 or CP102272_1_22 or CP102272_1_2218 or CP102272_1_3946 or CP102272_1_874.
- H+ + NADH + Aldophosphamide <-> NAD + Alcophosphamide in the cytosol. alcophosphamide:NAD+ oxidoreductase (EC 1.1.1.1), encoded by CP102272_1_1549 or CP102272_1_1612 or CP102272_1_1655 or CP102272_1_22 or CP102272_1_2218 or CP102272_1_3946 or CP102272_1_874.
- NAD + 2-Phenyl-1,3-propanediol monocarbamate <-> H+ + NADH + 3-Carbamoyl-2-phenylpropionaldehyde in the cytosol. 2-phenyl-1,3-propanediol monocarbamate:NAD+ oxidoreductase (EC 1.1.1.1), encoded by CP102272_1_1549 or CP102272_1_1612 or CP102272_1_1655 or CP102272_1_22 or CP102272_1_2218 or CP102272_1_3946 or CP102272_1_874.
- NAD + 4-Hydroxy-5-phenyltetrahydro-1,3-oxazin-2-one <-> H+ + NADH + 5-Phenyl-1,3-oxazinane-2,4-dione in the cytosol. 4-hydroxy-5-phenyltetrahydro-1,3-oxazin-2-one:NAD+ oxidoreductase (EC 1.1.1.1), encoded by CP102272_1_1549 or CP102272_1_1612 or CP102272_1_1655 or CP102272_1_22 or CP102272_1_2218 or CP102272_1_3946 or CP102272_1_874.
- CO2 + 2-methylpropanal -> H+ + 3-Methyl-2-oxobutanoate in the cytosol. 3-Methyl-2-oxobutanoate decarboxylase (EC 4.1.1.72), no gene assigned.
- H+ + NADH + 2-methylpropanal -> NAD + Isobutyl alcohol in the cytosol. aldehyde dehydrogenase (isobutyl alcohol, NAD) (EC 1.1.1.1), encoded by CP102272_1_1549 or CP102272_1_1612 or CP102272_1_1655 or CP102272_1_22 or CP102272_1_2218 or CP102272_1_3946 or CP102272_1_874.
- NAD + trans-3-Chloro-2-propene-1-ol <-> H+ + NADH + 3-Chloroallyl aldehyde in the cytosol. trans-3-Chloro-2-propene-1-ol:NAD+ oxidoreductase (EC 1.1.1.1), encoded by CP102272_1_1549 or CP102272_1_1612 or CP102272_1_1655 or CP102272_1_22 or CP102272_1_2218 or CP102272_1_3946 or CP102272_1_874.
- NAD + cis-3-Chloro-2-propene-1-ol <-> H+ + NADH + cis-3-Chloroallyl aldehyde in the cytosol. cis-3-Chloro-2-propene-1-ol:NAD+ oxidoreductase (EC 1.1.1.1), encoded by CP102272_1_1549 or CP102272_1_1612 or CP102272_1_1655 or CP102272_1_22 or CP102272_1_2218 or CP102272_1_3946 or CP102272_1_874.
- NADP + (2R)-2,3-dihydroxy-3-methylbutanoate <-> H+ + NADPH + (2S)-2-hydroxy-2-methyl-3-oxobutanoate in the cytosol. (R)-2,3-Dihydroxy-3-methylbutanoate:NADP+ oxidoreductase (isomerizing) (EC 1.1.1.86), encoded by CP102272_1_2116.
- TPP + (2S)-2-hydroxy-2-methyl-3-oxobutanoate <-> Pyruvate + 2-Hydroxyethyl-ThPP in the cytosol. (S)-2-Acetolactate pyruvate-lyase (carboxylating) (EC 2.2.1.6), encoded by CP102272_1_4181 or CP102272_1_4575 or CP102272_1_4805 or CP102272_1_4824.
- H+ + 2 Pyruvate -> CO2 + ALCTT in the cytosol. pyruvate:pyruvate acetaldehydetransferase (decarboxylating) (EC 2.2.1.6), encoded by CP102272_1_4181 or CP102272_1_4575 or CP102272_1_4805 or CP102272_1_4824.
- ALCTT + TPP <-> Pyruvate + 2-Hydroxyethyl-ThPP in the cytosol. 2-Acetolactate pyruvate-lyase (carboxylating) (EC 2.2.1.6), encoded by CP102272_1_4181 or CP102272_1_4575 or CP102272_1_4805 or CP102272_1_4824.
- H+ + Pyruvate + TPP -> CO2 + 2-Hydroxyethyl-ThPP in the cytosol. pyruvate:thiamin diphosphate acetaldehydetransferase (decarboxylating) (EC 2.2.1.6), encoded by CP102272_1_4181 or CP102272_1_4575 or CP102272_1_4805 or CP102272_1_4824.
- 2-Hydroxyethyl-ThPP + 2-Oxobutyrate <-> TPP + 2-Aceto-2-hydroxybutanoate in the cytosol. (S)-2-Aceto-2-hydroxybutanoate pyruvate-lyase (carboxylating) (EC 2.2.1.6), encoded by CP102272_1_4181 or CP102272_1_4575 or CP102272_1_4805 or CP102272_1_4824.
- 2-Aceto-2-hydroxybutanoate <-> (R)-3-Hydroxy-3-methyl-2-oxopentanoate in the cytosol. (S)-2-Aceto-2-hydroxybutanoate:NADP+ oxidoreductase (isomerizing) (EC 1.1.1.86), encoded by CP102272_1_2116.
- NADP + 2,3-Dihydroxy-3-methylvalerate <-> H+ + NADPH + (R)-3-Hydroxy-3-methyl-2-oxopentanoate in the cytosol. (R)-2,3-Dihydroxy-3-methylpentanoate:NADP+ oxidoreductase (isomerizing) (EC 1.1.1.86), encoded by CP102272_1_2116.
- H+ + NADPH + 2-Aceto-2-hydroxybutanoate <-> NADP + 2,3-Dihydroxy-3-methylvalerate in the cytosol. ketol-acid reductoisomerase (2-Acetolactate) (EC 1.1.1.86), encoded by CP102272_1_2116.
- 2,3-Dihydroxy-3-methylvalerate -> H2O + 3MOP in the cytosol. (R)-2,3-Dihydroxy-3-methylpentanoate hydro-lyase (EC 4.2.1.9), encoded by CP102272_1_1817 or CP102272_1_354 or CP102272_1_4576.
- H+ + 3MOP -> CO2 + 2-Methylbutanal in the cytosol. (3S)-3-Methyl-2-oxopentanoate carboxy-lyase (EC 4.1.1.72), no gene assigned.
- 2,3-Dihydroxy-3-methylvalerate -> H2O + (R)-2-Oxo-3-methylpentanoate in the cytosol. dihydroxy-acid dehydratase (2,3-dihydroxy-3-methylpentanoate) (EC 4.2.1.9), encoded by CP102272_1_1817 or CP102272_1_354 or CP102272_1_4576.
- H+ + Pyruvate + 2-Oxobutyrate -> CO2 + 2-Aceto-2-hydroxybutanoate in the cytosol. pyruvate:2-oxobutanoate acetaldehydetransferase (decarboxylating) (EC 2.2.1.6), encoded by CP102272_1_4181 or CP102272_1_4575 or CP102272_1_4805 or CP102272_1_4824.
- H+ + 2 Pyruvate -> CO2 + (2S)-2-hydroxy-2-methyl-3-oxobutanoate in the cytosol. pyruvate:pyruvate acetaldehydetransferase (decarboxylating) (EC 2.2.1.6), encoded by CP102272_1_4181 or CP102272_1_4575 or CP102272_1_4805 or CP102272_1_4824.
- (2S)-2-hydroxy-2-methyl-3-oxobutanoate <-> 2-Oxo-3-hydroxyisovalerate in the cytosol. (S)-2-Acetolactate methylmutase (EC 1.1.1.86), encoded by CP102272_1_2116.
- NADP + 2,3-Dihydroxy-isovalerate <-> H+ + NADPH + 2-Oxo-3-hydroxyisovalerate in the cytosol. (R)-2,3-Dihydroxy-3-methylbutanoate:NADP+ oxidoreductase (isomerizing) (EC 1.1.1.86), encoded by CP102272_1_2116.
- H+ + ALCTT + NADPH -> NADP + 2,3-Dihydroxy-isovalerate in the cytosol. 2,3-Dihydroxy-3-methylbutanoate:NADP+ oxidoreductase (isomerizing) (EC 1.1.1.86), encoded by CP102272_1_2116.
- 2,3-Dihydroxy-isovalerate -> H2O + 3-Methyl-2-oxobutanoate in the cytosol. 2,3-Dihydroxy-3-methylbutanoate hydro-lyase (EC 4.2.1.9), encoded by CP102272_1_1817 or CP102272_1_354 or CP102272_1_4576.
- (2R)-2,3-dihydroxy-3-methylbutanoate -> H2O + 3-Methyl-2-oxobutanoate in the cytosol. (R)-2,3-Dihydroxy-3-methylbutanoate hydro-lyase (EC 4.2.1.9), encoded by CP102272_1_1817 or CP102272_1_354 or CP102272_1_4576.

Genes: CP102272_1_4181, CP102272_1_4575, CP102272_1_4805, CP102272_1_4824, CP102272_1_1549, CP102272_1_1612, CP102272_1_1655, CP102272_1_22, CP102272_1_2218, CP102272_1_3946, CP102272_1_874, CP102272_1_1776, CP102272_1_4825, CP102272_1_556, CP102272_1_1817, CP102272_1_354, CP102272_1_4576, CP102272_1_2116